One subsystem of iYL1228 strain model KP5649, a genome-scale metabolic model of Klebsiella pneumoniae strain KP5649: 240 reactions and 5 genes (part 1 of 2).

1. 23cAMP transport via diffusion (extracellular to periplasm)
   2',3'-Cyclic AMP [extracellular space] ⇌ 2',3'-Cyclic AMP [periplasm]
   Genes: ompC or KPN_02430 or ompF or ompN

2. 23cCMP transport via diffusion (extracellular to periplasm)
   2',3'-Cyclic CMP [extracellular space] ⇌ 2',3'-Cyclic CMP [periplasm]
   Genes: ompC or KPN_02430 or ompF or ompN

3. 23cGMP transport via diffusion (extracellular to periplasm)
   2',3'-Cyclic GMP [extracellular space] ⇌ 2',3'-Cyclic GMP [periplasm]
   Genes: ompC or KPN_02430 or ompF or ompN

4. 23cUMP transport via diffusion (extracellular to periplasm)
   2',3'-Cyclic UMP [extracellular space] ⇌ 2',3'-Cyclic UMP [periplasm]
   Genes: ompC or KPN_02430 or ompF or ompN

5. 2,3-diaminopropionate transport via diffusion
   2,3-diaminopropionate [extracellular space] ⇌ 2,3-diaminopropionate [periplasm]
   Genes: ompC or KPN_02430 or ompF or ompN

6. Meso-2,6-Diaminoheptanedioate transport via diffusion (extracellular to periplasm)
   Meso-2,6-Diaminoheptanedioate [extracellular space] ⇌ Meso-2,6-Diaminoheptanedioate [periplasm]
   Genes: ompC or KPN_02430 or ompF or ompN

7. Dihydroxyphenylacetaldehyde transport via diffusion (extracellular to periplasm)
   3,4-Dihydroxyphenylacetaldehyde [extracellular space] ⇌ 3,4-Dihydroxyphenylacetaldehyde [periplasm]
   Genes: ompC or KPN_02430 or ompF or ompN

8. 3AMP transport via diffusion (extracellular to periplasm)
   3 AMP C10H12N5O7P [extracellular space] ⇌ 3 AMP C10H12N5O7P [periplasm]
   Genes: ompC or KPN_02430 or ompF or ompN

9. 3CMP transport via diffusion (extracellular to periplasm)
   3 CMP C9H12N3O8P [extracellular space] ⇌ 3 CMP C9H12N3O8P [periplasm]
   Genes: ompC or KPN_02430 or ompF or ompN

10. 3GMP transport via diffusion (extracellular to periplasm)
   Guanosine 3 phosphate C10H12N5O8P [extracellular space] ⇌ Guanosine 3 phosphate C10H12N5O8P [periplasm]
   Genes: ompC or KPN_02430 or ompF or ompN

11. LalaDgluMdap (tripeptide) transport via diffusion (extracellular to periplasm)
   L-alanine-D-glutamate-meso-2,6-diaminoheptanedioate [extracellular space] ⇌ L-alanine-D-glutamate-meso-2,6-diaminoheptanedioate [periplasm]
   Genes: ompC or KPN_02430 or ompF or ompN

12. 3UMP transport via diffusion (extracellular to periplasm)
   3 UMP C9H11N2O9P [extracellular space] ⇌ 3 UMP C9H11N2O9P [periplasm]
   Genes: ompC or KPN_02430 or ompF or ompN

13. 4-hydroxyphenylacetaldehyde transport via diffusion (extracellular to periplasm)
   4-Hydroxyphenylacetaldehyde [extracellular space] ⇌ 4-Hydroxyphenylacetaldehyde [periplasm]
   Genes: ompC or KPN_02430 or ompF or ompN

14. LalaDgluMdapDala (pentapeptide) transport via diffusion (extracellular to periplasm)
   L-alanine-D-glutamate-meso-2,6-diaminoheptanedioate-D-alanine [extracellular space] ⇌ L-alanine-D-glutamate-meso-2,6-diaminoheptanedioate-D-alanine [periplasm]
   Genes: ompC or KPN_02430 or ompF or ompN

15. 5-Dehydro-D-gluconate transport via diffusion (extracellular to periplasm)
   5-Dehydro-D-gluconate [extracellular space] ⇌ 5-Dehydro-D-gluconate [periplasm]
   Genes: ompC or KPN_02430 or ompF or ompN

16. 4-aminobutyrate transport via diffusion (extracellular to periplasm)
   4-Aminobutanoate [periplasm] → 4-Aminobutanoate [extracellular space]
   Genes: ompC or KPN_02430 or ompF or ompN

17. Acetaldehyde transport via diffusion (extracellular to periplasm)
   Acetaldehyde [extracellular space] ⇌ Acetaldehyde [periplasm]
   Genes: ompC or KPN_02430 or ompF or ompN

18. N-acetyl-D-galactosamine 1-phosphate transport via diffusion (extracellular to periplasm)
   N-Acetyl-D-galactosamine 1-phosphate [extracellular space] ⇌ N-Acetyl-D-galactosamine 1-phosphate [periplasm]
   Genes: ompC or KPN_02430 or ompF or ompN

19. N-acetyl-D-galactosamine transport via diffusion (extracellular to periplasm)
   N-Acetyl-D-galactosamine [extracellular space] ⇌ N-Acetyl-D-galactosamine [periplasm]
   Genes: ompC or KPN_02430 or ompF or ompN

20. N-acetyl-D-glucosamine 1-phosphate transport via diffusion (extracellular to periplasm)
   N-Acetyl-D-glucosamine 1-phosphate [extracellular space] ⇌ N-Acetyl-D-glucosamine 1-phosphate [periplasm]
   Genes: ompC or KPN_02430 or ompF or ompN

21. N-Acetyl-D-glucosamine transport via diffusion (extracellular to periplasm)
   N-Acetyl-D-glucosamine [extracellular space] ⇌ N-Acetyl-D-glucosamine [periplasm]
   Genes: ompC or KPN_02430 or ompF or ompN

22. N-acetyl-D-mannosamine transport via diffusion (extracellular to periplasm)
   N-Acetyl-D-mannosamine [periplasm] → N-Acetyl-D-mannosamine [extracellular space]
   Genes: ompC or KPN_02430 or ompF or ompN

23. N-acetylmuramate transport via diffusion (extracellular to periplasm)
   N-Acetylmuramate [extracellular space] → N-Acetylmuramate [periplasm]
   Genes: ompC or KPN_02430 or ompF or ompN

24. O-Acetyl-L-serine transport via diffusion (extracellular to periplasm)
   O-Acetyl-L-serine [extracellular space] ⇌ O-Acetyl-L-serine [periplasm]
   Genes: ompC or KPN_02430 or ompF or ompN

25. Acetate transport via diffusion (extracellular to periplasm)
   Acetate [extracellular space] ⇌ Acetate [periplasm]
   Genes: ompC or KPN_02430 or ompF or ompN

26. Adenine transport via diffusion (extracellular to periplasm)
   Adenine [extracellular space] ⇌ Adenine [periplasm]
   Genes: ompC or KPN_02430 or ompF or ompN

27. Agmatine transport via diffusion (extracellular to periplasm)
   Agmatine [extracellular space] ⇌ Agmatine [periplasm]
   Genes: ompC or KPN_02430 or ompF or ompN

28. Alpha-ketoglutarate transport via diffusion (extracellular to periplasm)
   2-Oxoglutarate [periplasm] → 2-Oxoglutarate [extracellular space]
   Genes: ompC or KPN_02430 or ompF or ompN

29. D-alanyl-D-alanine (DalaDala) transport via diffusion (extracellular to periplasm)
   D-Alanyl-D-alanine [extracellular space] ⇌ D-Alanyl-D-alanine [periplasm]
   Genes: ompC or KPN_02430 or ompF or ompN

30. L-alanine transport via diffusion (extracellular to periplasm)
   L-Alanine [extracellular space] ⇌ L-Alanine [periplasm]
   Genes: ompC or KPN_02430 or ompF or ompN

31. Allose transport via diffusion (extracellular to periplasm)
   D-Allose [extracellular space] ⇌ D-Allose [periplasm]
   Genes: ompC or KPN_02430 or ompF or ompN

32. AMP transport via diffusion (extracellular to periplasm)
   AMP C10H12N5O7P [extracellular space] ⇌ AMP C10H12N5O7P [periplasm]
   Genes: ompC or KPN_02430 or ompF or ompN

33. GlcNAc-anhMurNAc transport via diffusion (extracellular to periplasm)
   N-Acetyl-D-glucosamine(anhydrous)N-Acetylmuramic acid [extracellular space] ⇌ N-Acetyl-D-glucosamine(anhydrous)N-Acetylmuramic acid [periplasm]
   Genes: ompC or KPN_02430 or ompF or ompN

34. L-arabinose transport via diffusion (extracellular to periplasm)
   L-Arabinose [extracellular space] ⇌ L-Arabinose [periplasm]
   Genes: ompC or KPN_02430 or ompF or ompN

35. L-arginine transport via diffusion (extracellular to periplasm)
   L-Arginine [extracellular space] ⇌ L-Arginine [periplasm]
   Genes: ompC or KPN_02430 or ompF or ompN

36. L-ascorbate transport via diffusion (extracellular to periplasm)
   L-Ascorbate [extracellular space] ⇌ L-Ascorbate [periplasm]
   Genes: ompC or KPN_02430 or ompF or ompN

37. L-asparagine transport via diffusion (extracellular to periplasm)
   L-Asparagine [extracellular space] ⇌ L-Asparagine [periplasm]
   Genes: ompC or KPN_02430 or ompF or ompN

38. Arsenite transport via diffusion (extracellular to periplasm)
   Arsenite [extracellular space] ⇌ Arsenite [periplasm]
   Genes: ompC or KPN_02430 or ompF or ompN

39. L-aspartate transport via diffusion (extracellular to periplasm)
   L-Aspartate [extracellular space] ⇌ L-Aspartate [periplasm]
   Genes: ompC or KPN_02430 or ompF or ompN

40. Beta-alanine transport via diffusion (extracellular to periplasm)
   Beta-Alanine [extracellular space] ⇌ Beta-Alanine [periplasm]
   Genes: ompC or KPN_02430 or ompF or ompN

41. Butanesulfonate transport via diffusion (extracellular to periplasm)
   Butanesulfonate [extracellular space] ⇌ Butanesulfonate [periplasm]
   Genes: ompC or KPN_02430 or ompF or ompN

42. Butyrate transport via diffusion (extracellular to periplasm)
   Butyrate (n-C4:0) [extracellular space] ⇌ Butyrate (n-C4:0) [periplasm]
   Genes: ompC or KPN_02430 or ompF or ompN

43. Calcium (Ca+2) transport via diffusion (extracellular to periplasm), EC 3.6.3.8
   Calcium [extracellular space] ⇌ Calcium [periplasm]
   Genes: ompC or KPN_02430 or ompF or ompN

44. Cadmium (Cd+2) transport via diffusion (extracellular to periplasm)
   Cadmium [extracellular space] ⇌ Cadmium [periplasm]
   Genes: ompC or KPN_02430 or ompF or ompN

45. L-Cysteinylglycine transport via diffusion (extracellular to periplasm)
   Cys Gly C5H10N2O3S [extracellular space] ⇌ Cys Gly C5H10N2O3S [periplasm]
   Genes: ompC or KPN_02430 or ompF or ompN

46. Choline transport via diffusion (extracellular to periplasm)
   Choline C5H14NO [extracellular space] ⇌ Choline C5H14NO [periplasm]
   Genes: ompC or KPN_02430 or ompF or ompN

47. Chloride (Cl-1) transport via diffusion (extracellular to periplasm)
   Chloride [extracellular space] ⇌ Chloride [periplasm]
   Genes: ompC or KPN_02430 or ompF or ompN

48. CMP transport via diffusion (extracellular to periplasm)
   CMP C9H12N3O8P [extracellular space] ⇌ CMP C9H12N3O8P [periplasm]
   Genes: ompC or KPN_02430 or ompF or ompN

49. CO2 transport via diffusion (extracellular to periplasm)
   CO2 [extracellular space] ⇌ CO2 [periplasm]
   Genes: ompC or KPN_02430 or ompF or ompN

50. Cobalt (Co+2) transport via diffusion (extracellular to periplasm)
   Co2+ [extracellular space] ⇌ Co2+ [periplasm]
   Genes: ompC or KPN_02430 or ompF or ompN

51. L-carnitine transport via diffusion (extracellular to periplasm)
   L-Carnitine [extracellular space] ⇌ L-Carnitine [periplasm]
   Genes: ompC or KPN_02430 or ompF or ompN

52. Cytosine transport via diffusion (extracellular to periplasm)
   Cytosine [extracellular space] ⇌ Cytosine [periplasm]
   Genes: ompC or KPN_02430 or ompF or ompN

53. Copper (Cu+2) transport via diffusion (extracellular to periplasm)
   Copper [extracellular space] ⇌ Copper [periplasm]
   Genes: ompC or KPN_02430 or ompF or ompN

54. Copper (Cu+1) transport via diffusion (extracellular to periplasm)
   Cu+ [extracellular space] ⇌ Cu+ [periplasm]
   Genes: ompC or KPN_02430 or ompF or ompN

55. Cyanide transport via diffusion (extracellular to periplasm)
   Hydrogen cyanide [extracellular space] ⇌ Hydrogen cyanide [periplasm]
   Genes: ompC or KPN_02430 or ompF or ompN

56. Cyanate transport via diffusion (extracellular to periplasm)
   Cyanate [extracellular space] ⇌ Cyanate [periplasm]
   Genes: ompC or KPN_02430 or ompF or ompN

57. D-cysteine transport via diffusion (extracellular to periplasm)
   D-Cysteine [extracellular space] ⇌ D-Cysteine [periplasm]
   Genes: ompC or KPN_02430 or ompF or ompN

58. L-cysteine transport via diffusion (extracellular to periplasm)
   L-Cysteine [extracellular space] ⇌ L-Cysteine [periplasm]
   Genes: ompC or KPN_02430 or ompF or ompN

59. Cytidine transport via diffusion (extracellular to periplasm)
   Cytidine [extracellular space] ⇌ Cytidine [periplasm]
   Genes: ompC or KPN_02430 or ompF or ompN

60. D-lactate transport via diffusion (extracellular to periplasm)
   D-Lactate [extracellular space] ⇌ D-Lactate [periplasm]
   Genes: ompC or KPN_02430 or ompF or ompN

61. D-Alanine transport via diffusion (extracellular to periplasm)
   D-Alanine [extracellular space] ⇌ D-Alanine [periplasm]
   Genes: ompC or KPN_02430 or ompF or ompN

62. DAMP transport via diffusion (extracellular to periplasm)
   DAMP C10H12N5O6P [extracellular space] ⇌ DAMP C10H12N5O6P [periplasm]
   Genes: ompC or KPN_02430 or ompF or ompN

63. 1,5-Diaminopentane transport via diffusion (extracellular to periplasm)
   1,5-Diaminopentane [extracellular space] ⇌ 1,5-Diaminopentane [periplasm]
   Genes: ompC or KPN_02430 or ompF or ompN

64. Decanoate transport via diffusion (extracellular to periplasm)
   Decanoate (n-C10:0) [periplasm] → Decanoate (n-C10:0) [extracellular space]
   Genes: ompC or KPN_02430 or ompF or ompN

65. DCMP transport via diffusion (extracellular to periplasm)
   DCMP C9H12N3O7P [extracellular space] ⇌ DCMP C9H12N3O7P [periplasm]
   Genes: ompC or KPN_02430 or ompF or ompN

66. 2-dehydro-3-deoxy-D-gluconate transport via diffusion (extracellular to periplasm)
   2-Dehydro-3-deoxy-D-gluconate [extracellular space] ⇌ 2-Dehydro-3-deoxy-D-gluconate [periplasm]
   Genes: ompC or KPN_02430 or ompF or ompN

67. DGMP transport via diffusion (extracellular to periplasm)
   DGMP C10H12N5O7P [extracellular space] ⇌ DGMP C10H12N5O7P [periplasm]
   Genes: ompC or KPN_02430 or ompF or ompN

68. Deoxyguanosine transport via diffusion (extracellular to periplasm)
   Deoxyguanosine [extracellular space] ⇌ Deoxyguanosine [periplasm]
   Genes: ompC or KPN_02430 or ompF or ompN

69. Dihydroxyacetone transport via diffusion (extracellular to periplasm)
   Dihydroxyacetone [extracellular space] ⇌ Dihydroxyacetone [periplasm]
   Genes: ompC or KPN_02430 or ompF or ompN

70. DIMP transport via diffusion (extracellular to periplasm)
   DIMP C10H12N4O7P [extracellular space] ⇌ DIMP C10H12N4O7P [periplasm]
   Genes: ompC or KPN_02430 or ompF or ompN

71. Deoxyinosine transport via diffusion (extracellular to periplasm)
   Deoxyinosine [extracellular space] ⇌ Deoxyinosine [periplasm]
   Genes: ompC or KPN_02430 or ompF or ompN

72. Dimethyl sulfoxide transport via diffusion (extracellular to periplasm)
   Dimethyl sulfoxide [extracellular space] ⇌ Dimethyl sulfoxide [periplasm]
   Genes: ompC or KPN_02430 or ompF or ompN

73. Dimethyl sulfide transport via diffusion (extracellular to periplasm)
   Dimethyl sulfide [extracellular space] ⇌ Dimethyl sulfide [periplasm]
   Genes: ompC or KPN_02430 or ompF or ompN

74. Dopamine transport via diffusion (extracellular to periplasm)
   Dopamine [extracellular space] ⇌ Dopamine [periplasm]
   Genes: ompC or KPN_02430 or ompF or ompN

75. D-serine transport via diffusion (extracellular to periplasm)
   D-Serine [extracellular space] ⇌ D-Serine [periplasm]
   Genes: ompC or KPN_02430 or ompF or ompN

76. DTMP transport via diffusion (extracellular to periplasm)
   DTMP C10H13N2O8P [extracellular space] ⇌ DTMP C10H13N2O8P [periplasm]
   Genes: ompC or KPN_02430 or ompF or ompN

77. DUMP transport via diffusion (extracellular to periplasm)
   DUMP C9H11N2O8P [extracellular space] ⇌ DUMP C9H11N2O8P [periplasm]
   Genes: ompC or KPN_02430 or ompF or ompN

78. Ethanolamine transport via diffusion (extracellular)
   Ethanolamine [extracellular space] ⇌ Ethanolamine [periplasm]
   Genes: ompC or KPN_02430 or ompF or ompN

79. Ethanesulfonate transport via diffusion (extracellular to periplasm)
   Ethanesulfonate [extracellular space] ⇌ Ethanesulfonate [periplasm]
   Genes: ompC or KPN_02430 or ompF or ompN

80. Ethanol transport via diffusion (extracellular to periplasm)
   Ethanol [extracellular space] ⇌ Ethanol [periplasm]
   Genes: ompC or KPN_02430 or ompF or ompN

81. Fructose 6-phosphate transport via diffusion (extracellular to periplasm)
   D-Fructose 6-phosphate [extracellular space] ⇌ D-Fructose 6-phosphate [periplasm]
   Genes: ompC or KPN_02430 or ompF or ompN

82. Formaldehyde transport via diffusion (extracellular to periplasm)
   Formaldehyde [extracellular space] ⇌ Formaldehyde [periplasm]
   Genes: ompC or KPN_02430 or ompF or ompN

83. Iron (II) transport via diffusion (extracellular to periplasm)
   Fe2+ [extracellular space] ⇌ Fe2+ [periplasm]
   Genes: ompC or KPN_02430 or ompF or ompN

84. Iron (III) transport via diffusion (extracellular to periplasm)
   Iron (Fe3+) [extracellular space] ⇌ Iron (Fe3+) [periplasm]
   Genes: ompC or KPN_02430 or ompF or ompN

85. Formate transport via diffusion (extracellular to periplasm)
   Formate [periplasm] → Formate [extracellular space]
   Genes: ompC or KPN_02430 or ompF or ompN

86. Fructoselysine transporter via diffusion (extracellular)
   Fructoselysine [extracellular space] ⇌ Fructoselysine [periplasm]
   Genes: ompC or KPN_02430 or ompF or ompN

87. D-fructuronate transport via diffusion (extracellular)
   D-Fructuronate [extracellular space] ⇌ D-Fructuronate [periplasm]
   Genes: ompC or KPN_02430 or ompF or ompN

88. D-fructose transport via diffusion (extracellular to periplasm)
   D-Fructose [extracellular space] ⇌ D-Fructose [periplasm]
   Genes: ompC or KPN_02430 or ompF or ompN

89. L-fucose transport via diffusion (extracellular to periplasm)
   L-Fucose [extracellular space] ⇌ L-Fucose [periplasm]
   Genes: ompC or KPN_02430 or ompF or ompN

90. Fumarate transport via diffusion (extracellular to periplasm)
   Fumarate [periplasm] → Fumarate [extracellular space]
   Genes: ompC or KPN_02430 or ompF or ompN

91. D-glucose 1-phosphate transport via diffusion
   D-Glucose 1-phosphate [extracellular space] ⇌ D-Glucose 1-phosphate [periplasm]
   Genes: ompC or KPN_02430 or ompF or ompN

92. Glycero-3-phosphocholine transport via diffusion (extracellular to periplasm)
   Sn-Glycero-3-phosphocholine [extracellular space] ⇌ Sn-Glycero-3-phosphocholine [periplasm]
   Genes: ompC or KPN_02430 or ompF or ompN

93. Glycero-3-phosphoethanolamine transport via diffusion (extracellular to periplasm)
   Sn-Glycero-3-phosphoethanolamine [extracellular space] ⇌ Sn-Glycero-3-phosphoethanolamine [periplasm]
   Genes: ompC or KPN_02430 or ompF or ompN

94. Glycerophoglycerol transport via diffusion (extracellular to periplasm)
   Glycerophosphoglycerol [extracellular space] ⇌ Glycerophosphoglycerol [periplasm]
   Genes: ompC or KPN_02430 or ompF or ompN

95. Glycero-3-phospho-1-inositol transport via diffusion (extracellular to periplasm)
   Sn-Glycero-3-phospho-1-inositol [extracellular space] ⇌ Sn-Glycero-3-phospho-1-inositol [periplasm]
   Genes: ompC or KPN_02430 or ompF or ompN

96. Glycerophosphserine transport via diffusion (extracellular to periplasm)
   Glycerophosphoserine [extracellular space] ⇌ Glycerophosphoserine [periplasm]
   Genes: ompC or KPN_02430 or ompF or ompN

97. Glucose 6-phosphate transport via diffusion (extracellular to periplasm)
   D-Glucose 6-phosphate [extracellular space] ⇌ D-Glucose 6-phosphate [periplasm]
   Genes: ompC or KPN_02430 or ompF or ompN

98. D-galactose 1-phosphate transport via diffusion (extracellular to periplasm)
   Alpha-D-Galactose 1-phosphate [extracellular space] ⇌ Alpha-D-Galactose 1-phosphate [periplasm]
   Genes: ompC or KPN_02430 or ompF or ompN

99. Beta D-galactose transport via diffusion (extracellular to periplasm)
   Beta D-Galactose [extracellular space] ⇌ Beta D-Galactose [periplasm]
   Genes: ompC or KPN_02430 or ompF or ompN

100. L-galactonate transport via diffusion (extracellular to periplasm)
   L-Galactonate [extracellular space] ⇌ L-Galactonate [periplasm]
   Genes: ompC or KPN_02430 or ompF or ompN

101. D-galactonate transport via diffusion (extracellular to periplasm)
   D-Galactonate [extracellular space] ⇌ D-Galactonate [periplasm]
   Genes: ompC or KPN_02430 or ompF or ompN

102. D-galactarte transport via diffusion (extracellular to periplasm)
   D-Galactarate [extracellular space] ⇌ D-Galactarate [periplasm]
   Genes: ompC or KPN_02430 or ompF or ompN

103. Galactitol transport via diffusion (extracellular to periplasm)
   Galactitol [extracellular space] ⇌ Galactitol [periplasm]
   Genes: ompC or KPN_02430 or ompF or ompN

104. D-galacturonate transport via diffusion (extracellular to periplasm)
   D-Galacturonate [extracellular space] ⇌ D-Galacturonate [periplasm]
   Genes: ompC or KPN_02430 or ompF or ompN

105. D-galactose transport via diffusion (extracellular to periplasm)
   D-Galactose [extracellular space] ⇌ D-Galactose [periplasm]
   Genes: ompC or KPN_02430 or ompF or ompN

106. D-glucosamine 6-phosphate transport via diffusion (extracellular to periplasm)
   D-Glucosamine 6-phosphate [extracellular space] ⇌ D-Glucosamine 6-phosphate [periplasm]
   Genes: ompC or KPN_02430 or ompF or ompN

107. D-glucosamine transport via diffusion (extracellular to periplasm)
   D-Glucosamine [extracellular space] ⇌ D-Glucosamine [periplasm]
   Genes: ompC or KPN_02430 or ompF or ompN

108. GDP transport via diffusion (extracellular to periplasm)
   GDP C10H12N5O11P2 [extracellular space] ⇌ GDP C10H12N5O11P2 [periplasm]
   Genes: ompC or KPN_02430 or ompF or ompN

109. D-gluconate transport via diffusion (extracellular to periplasm)
   D-Gluconate [extracellular space] ⇌ D-Gluconate [periplasm]
   Genes: ompC or KPN_02430 or ompF or ompN

110. D-glucarate transport via diffusion (extracellular to periplasm)
   D-Glucarate [extracellular space] ⇌ D-Glucarate [periplasm]
   Genes: ompC or KPN_02430 or ompF or ompN

111. D-glucuronate 1-phosphate transport via diffusion (extracellular to periplasm)
   D-Glucuronate 1-phosphate [extracellular space] ⇌ D-Glucuronate 1-phosphate [periplasm]
   Genes: ompC or KPN_02430 or ompF or ompN

112. D-glucuronat transport via diffusion (extracellular to periplasm)
   D-Glucuronate [extracellular space] ⇌ D-Glucuronate [periplasm]
   Genes: ompC or KPN_02430 or ompF or ompN

113. Glucose transport via diffusion (extracellular to periplasm)
   D-Glucose [extracellular space] ⇌ D-Glucose [periplasm]
   Genes: ompC or KPN_02430 or ompF or ompN

114. L-glutamine transport via diffusion (extracellular to periplasm)
   L-Glutamine [extracellular space] ⇌ L-Glutamine [periplasm]
   Genes: ompC or KPN_02430 or ompF or ompN

115. L-glutamate transport via diffusion (extracellular to periplasm)
   L-Glutamate [extracellular space] ⇌ L-Glutamate [periplasm]
   Genes: ompC or KPN_02430 or ompF or ompN

116. Glyceraldehyde transport via diffusion (extracellular to periplasm)
   D-Glyceraldehyde [extracellular space] ⇌ D-Glyceraldehyde [periplasm]
   Genes: ompC or KPN_02430 or ompF or ompN

117. Glycine betaine transport via diffusion (extracellular to periplasm)
   Glycine betaine [extracellular space] ⇌ Glycine betaine [periplasm]
   Genes: ompC or KPN_02430 or ompF or ompN

118. Glycerol-2-phosphate transport via diffusion (extracellular to periplasm)
   Glycerol 2-phosphate [extracellular space] ⇌ Glycerol 2-phosphate [periplasm]
   Genes: ompC or KPN_02430 or ompF or ompN

Subsystem: Transport, Outer Membrane Porin